Glycine and Serine Metabolism in an organism or community that the file does not name
Subsystem of SRR9275023.asm1 (Gibbons-Lab/2021_microbiome_course_data), a genome-scale metabolic model of an organism or community that the file does not name. It holds 10 reactions and 15 genes.
The model file names no subsystems; reactions are grouped by the subsystem or pathway that their identifiers have in BiGG, VMH, KEGG or MetaCyc, so a group may be only a fragment of its pathway.

1. (S)-alpha-hydroxyglutarate dehydrogenase (AHGDx), EC 1.1.1.272, 1.1.1.399
   (S)-2-Hydroxyglutarate + NAD+ ⇌ 2-Oxoglutarate + H+ + NADH  (cytosol)
   Genes: k141_55_22

2. Glycerate kinase (GLYCK2), EC 2.7.1.165, 2.7.1.31
   ATP + (R)-Glycerate → D-Glycerate 2-phosphate + ADP + H+  (cytosol)
   Genes: k141_32_43

3. Homoserine dehydrogenase  NADH   irreversible (HSDxi), EC 1.1.1.3
   L-Aspartate 4-semialdehyde + H+ + NADH → L-Homoserine + NAD+  (cytosol)
   Genes: k141_69_48

4. Phosphoglycerate dehydrogenase (PGCD), EC 1.1.1.95
   3-Phospho-D-glycerate + NAD+ → 3-Phosphohydroxypyruvate + H+ + NADH  (cytosol)
   Genes: k141_55_22 or k141_57_98 or k141_70_68 or (k141_55_22 and k141_70_68)

5. Phosphoserine transaminase (PSERT), EC 2.6.1.52
   3-Phosphohydroxypyruvate + L-Glutamate → 2-Oxoglutarate + O-Phospho-L-serine  (cytosol)
   Genes: k141_33_11

6. Phosphoserine phosphatase (L-serine) (PSP_L), EC 3.1.3.3
   H2O + O-Phospho-L-serine → Phosphate + L-Serine  (cytosol)
   Genes: k141_20_32 or k141_57_38 or (k141_57_38 and k141_8_20)

7. Glycine hydroxymethyltransferase, reversible (GHMT2r), EC 2.1.2.1
   L-Serine + 5,6,7,8-Tetrahydrofolate ⇌ Glycine + H2O + 5,10-Methylenetetrahydrofolate  (cytosol)
   Genes: k141_51_62

8. L-serine deaminase (SERD_L), EC 4.3.1.15, 4.3.1.17, 4.3.1.19
   L-Serine → Ammonium + Pyruvate  (cytosol)
   Genes: k141_51_47 or k141_54_54

9. D-serine deaminase (SERD_D), EC 4.3.1.18
   D-Serine → Ammonium + Pyruvate  (cytosol)
   Genes: k141_51_47

10. L-threonine dehydrogenase (THRD), EC 1.1.1.103
   NAD+ + L-Threonine → L-2-Amino-3-oxobutanoate + H+ + NADH  (cytosol)
   Genes: k141_33_25 or k141_70_57 or k141_70_61